One subsystem of AGORA2 Enterococcus faecalis Merz151, a genome-scale metabolic model of Enterococcus faecalis Merz151, version 2.01: 10 reactions and 11 genes.

reaction | equation | compartment | EC | gene rule | PMID
1,4-beta-D-Glucan glucohydrolase | cellobiose + H2O -> 2 D-glucose | cytosol | 3.2.1.21 | WOE_RS09105 or WOE_RS10315 or WOE_RS10290 or WOE_RS11730 or WOE_RS14710 | -
beta-glucosidase (methyl-alpha-D-glucoside) | H2O + alpha-Methyl-D-glucoside <-> D-glucose + methanol | cytosol | 3.2.1.21 | WOE_RS14710 or WOE_RS10290 or WOE_RS11730 or WOE_RS09105 or WOE_RS10315 | -
beta-glucosidase | H2O + beta-Methylglucoside <-> D-glucose + methanol | cytosol | 3.2.1.21 | WOE_RS11730 or WOE_RS10290 or WOE_RS14710 or WOE_RS10315 or WOE_RS09105 | -
Maltose phosphorylase | Maltose + phosphate <-> beta D-Glucose 1-phosphate + D-glucose | cytosol | 2.4.1.8 | unknown gene and WOE_RS08780 | -
alpha,alpha-Trehalose:orthophosphate beta-D-glucosyltransferase | phosphate + Trehalose <-> beta D-Glucose 1-phosphate + D-glucose | cytosol | 2.4.1.64 | WOE_RS08780 and unknown gene | -
beta-fructofuranosidase | H2O + Sucrose 6-phosphate -> D-Fructose + D-Glucose 6-phosphate | cytosol | 3.2.1.26 | - | -
trehalose 6-phosphate:phosphate b-D-glucosyltransferase | phosphate + alpha,alpha-Trehalose 6-phosphate <-> D-Glucose 1-phosphate + D-Glucose 6-phosphate | cytosol | 2.4.1.216 | WOE_RS18100 | -
Alpha-Glucosidase | H2O + Maltose -> 2 D-glucose | cytosol | 3.2.1.20 | WOE_RS10845 | -
maltose-6-phosphate hydrolase | H2O + Maltose 6-phosphate -> D-Glucose 6-phosphate + D-glucose | cytosol | 3.2.1.122 | - | -
maltose O-acetyltransferase | Acetyl-CoA + Maltose <-> Acetyl-maltose + CoA | cytosol | 2.3.1.79 | WOE_RS09430 or WOE_RS17160 or WOE_RS04840 | -

Genes: WOE_RS09105, WOE_RS10315, WOE_RS10290, WOE_RS11730, WOE_RS14710, WOE_RS10845, WOE_RS09430, WOE_RS17160, WOE_RS04840, WOE_RS08780, WOE_RS18100

Subsystem: Starch and sucrose metabolism